De Novo Triacylglycerol Biosynthesis TG(20:0/a-21:0/12:0) (SMP0109330, PW110373)

Organism: Bos taurus
Category: Metabolic

Reactions
1. NADH + Dihydroxyacetone phosphate + Hydrogen Ion => NAD + Glycerol 3-phosphate; catalysed by Glycerol-3-phosphate dehydrogenase [NAD(+)], cytoplasmic (GPD1)
2. Eicosanoyl-CoA + Glycerol 3-phosphate => Coenzyme A + LPA(20:0/0:0); catalysed by Dihydroxyacetone phosphate acyltransferase (GNPAT)
3. Transport: LPA(20:0/0:0) [Mitochondrial Outer Membrane] => LPA(20:0/0:0) [Endoplasmic Reticulum Membrane]
4. LPA(20:0/0:0) + Anteisoheneicosanoyl-CoA => Coenzyme A + PA(20:0/a-21:0); catalysed by 1-acyl-sn-glycerol-3-phosphate acyltransferase alpha (AGPAT1)
5. Water + PA(20:0/a-21:0) => DG(20:0/a-21:0/0:0) + Phosphate; catalysed by Lipin 1 (LPIN1)
6. Lauroyl-CoA + DG(20:0/a-21:0/0:0) => Coenzyme A + TG(20:0/a-21:0/12:0); catalysed by Diacylglycerol O-acyltransferase 1 (DGAT1)

Linked pathways
Glycolysis via Dihydroxyacetone phosphate

Proteins
Glycerol-3-phosphate dehydrogenase [NAD(+)], cytoplasmic (GPD1, Q5EA88); Dihydroxyacetone phosphate acyltransferase (GNPAT, A4IF87); Lipin 1 (LPIN1, E1BPE8); Diacylglycerol O-acyltransferase 1 (DGAT1, Q8MK44); 1-acyl-sn-glycerol-3-phosphate acyltransferase alpha (AGPAT1, Q95JH2)

Metabolites
Anteisoheneicosanoyl-CoA; Coenzyme A; DG(20:0/a-21:0/0:0); Dihydroxyacetone phosphate; Eicosanoyl-CoA; Glycerol 3-phosphate; Hydrogen Ion; LPA(20:0/0:0); Lauroyl-CoA; NAD; NADH; PA(20:0/a-21:0); Phosphate; TG(20:0/a-21:0/12:0); Water

Description
A triglyceride (TG, triacylglycerol, TAG, or triacylglyceride) is an ester derived from glycerol and three fatty acids. Triglycerides are the main constituents of body fat in humans and other animals, as well as vegetable fat. They are also present in the blood to enable the bidirectional transference of adipose fat and blood glucose from the liver, and are a major component of human skin oils (Wikipedia). De novo biosynthesis of triglycerides is also known as the phosphatidic acid pathway, and it is mainly associated with the liver and adipose tissue. All membrane-localized enzymes are coloured dark green in the image. First, dihydroxyacetone phosphate (or glycerone phosphate) from glycolysis is used by the cytosolic enzyme glycerol-3-phosphate dehydrogenase [NAD(+)] to synthesize sn-glycerol 3-phosphate. Second, the mitochondrial outer membrane enzyme glycerol-3-phosphate acyltransferase esterifies an acyl-group to the sn-1 position of sn-glycerol 3-phosphate to form 1-acyl-sn-glycerol 3-phosphate (lysophosphatidic acid or LPA). The next three steps are localized to the endoplasmic reticulum membrane. The enzyme 1-acyl-sn-glycerol-3-phosphate acyltransferase converts LPA into phosphatidic acid (1,2-diacyl-sn-glycerol 3-phosphate) by esterifying an acyl-group to the sn-2 position of the glycerol backbone. Next, magnesium-dependent phosphatidate phosphatase catalyzes the conversion of phosphatidic acid into diacylglycerol. Last, the enzyme diacylglycerol O-acyltransferase synthesizes triacylglycerol from diacylglycerol and a fatty acyl-CoA.